O-Antigen repeat unit biosynthesis - Mycolicibacterium smegmatis INHR1
KEGG pathway msn00542
Organism: Mycolicibacterium smegmatis INHR1 (Prokaryotes > Bacteria > Actinomycetota > Mycolicibacterium)
The steps and any description are KEGG's general ones. This genome's genes are matched to them by orthology.
Class: Metabolism > Glycan biosynthesis and metabolism

Genes:
- LI99_24465: UDP-phosphate alpha-N-acetylglucosaminyl 1-phosphate transferase [K02851; EC 2.7.8.33, 2.7.8.35]
